Glyoxylate Metabolism in an organism or community that the file does not name
Subsystem of SRR9275158.asm1 (Gibbons-Lab/2021_microbiome_course_data), a genome-scale metabolic model of an organism or community that the file does not name. It holds 5 reactions and 4 genes.
The model file names no subsystems; reactions are grouped by the subsystem or pathway that their identifiers have in BiGG, VMH, KEGG or MetaCyc, so a group may be only a fragment of its pathway.

1. 4HGLSD, EC 1.2.1.88
   L 4 Hydroxyglutamate semialdehyde + H2O + NAD+ <=> L erythro 4 Hydroxyglutamate + 2 H+ + NADH  (cytosol)
   Genes: k141_144_57

2. Dehydroglycine Hydratase
   Dehydroglycine + H2O + H+ => Glyoxylate + Ammonium  (cytosol)
   Genes: none (spontaneous)

3. Glycolate dehydrogenase (NAD), EC 1.1.1.26, 1.1.1.29, 1.1.1.79
   Glyoxylate + H+ + NADH => Glycolate + NAD+  (cytosol)
   Genes: k141_129_64 or k141_132_63

4. Glycolate dehydrogenase (NADP), EC 1.1.1.79
   Glyoxylate + H+ + NADPH => Glycolate + NADP+  (cytosol)
   Genes: k141_129_64

5. Glycerate kinase, EC 2.7.1.31
   ATP + (R)-Glycerate => 3-Phospho-D-glycerate + ADP + H+  (cytosol)
   Genes: k141_104_7

Genes: k141_144_57, k141_104_7, k141_129_64, k141_132_63